Genome-scale model of Yarrowia lipolytica W29 (yhong075-sketch/iyali26_gem): Transport, envelope
Organism: Yarrowia lipolytica
24 reactions and 1 gene.

- (1-3)-beta-D-glucan [endosome] <=> (1-3)-beta-D-glucan [cytoplasm]. (1-3)-beta-D-glucan transport, no gene assigned.
- choline [endosome] <=> choline [cytoplasm]. choline transport, no gene assigned. Rhea 32751, 32752; MetaNetX MNXR198906.
- ergosterol [cytoplasm] <=> ergosterol [endosome]. ergosterol transport, no gene assigned. MetaNetX MNXR97950.
- zymosterol [endosome] <=> zymosterol [cytoplasm]. zymosterol transport, no gene assigned. MetaNetX MNXR105285.
- ATP [cytoplasm] <=> ATP [endosome]. ATP transport, cytoplasm-cell envelope, no gene assigned. Rhea 75687, 75688; MetaNetX MNXR96140.
- ADP [cytoplasm] <=> ADP [endosome]. ADP transport, cytoplasm-cell envelope, no gene assigned. Rhea 75783, 75784; MetaNetX MNXR95484.
- H+_p+1 [cytoplasm] <=> H+_p+1 [endosome]. H+ transport, cytoplasm-cell envelope, no gene assigned. MetaNetX MNXR02.
- H2O [cytoplasm] <=> H2O [endosome]. H2O transport, cytoplasm-cell envelope, no gene assigned. Rhea 29667, 29668; MetaNetX MNXR98641.
- phosphate [cytoplasm] <=> phosphate [endosome]. phosphate transport, cytoplasm-cell envelope, no gene assigned. Rhea 32823, 32824; MetaNetX MNXR146072.
- sn-glycero-3-phosphocholine [endosome] <=> sn-glycero-3-phosphocholine [cytoplasm]. sn-glycero-3-phosphocholine transport, cell envelope-cytoplasm, no gene assigned.
- 1-(sn-glycero-3-phospho)-1D-myo-inositol [endosome] <=> 1-(sn-glycero-3-phospho)-1D-myo-inositol [cytoplasm]. 1-(sn-glycero-3-phospho)-1D-myo-inositol transport, cell envelope-cytoplasm, no gene assigned. Rhea 32915, 32916; MetaNetX MNXR99888.
- palmitate [endosome] <=> palmitate [cytoplasm]. palmitate transport, cell envelope-cytoplasm, no gene assigned.
- palmitoleate [endosome] <=> palmitoleate [cytoplasm]. palmitoleate transport, cell envelope-cytoplasm, no gene assigned.
- stearate [endosome] <=> stearate [cytoplasm]. stearate transport, cell envelope-cytoplasm, no gene assigned.
- oleate [endosome] <=> oleate [cytoplasm]. oleate transport, cell envelope-cytoplasm, no gene assigned.
- icosanoyl-CoA [endosome] <=> icosanoyl-CoA [cytoplasm]. icosanoyl-CoA transport, cell envelope-cytoplasm, no gene assigned.
- docosanoyl-CoA [endosome] <=> docosanoyl-CoA [cytoplasm]. docosanoyl-CoA transport, cell envelope-cytoplasm, no gene assigned.
- tetracosanoyl-CoA [endosome] <=> tetracosanoyl-CoA [cytoplasm]. tetracosanoyl-CoA transport, cell envelope-cytoplasm, no gene assigned. MetaNetX MNXR188325.
- hexacosanoyl-CoA [endosome] <=> hexacosanoyl-CoA [cytoplasm]. hexacosanoyl-CoA transport, cell envelope-cytoplasm, no gene assigned.
- 1-phosphatidyl-1D-myo-inositol 4,5-bisphosphate [endosome] <=> 1-phosphatidyl-1D-myo-inositol 4,5-bisphosphate [cytoplasm]. 1-phosphatidyl-1D-myo-inositol 4,5-bisphosphate transport, cell envelope-cytoplasm, no gene assigned.
- 1-phosphatidyl-1D-myo-inositol 4-phosphate [endosome] <=> 1-phosphatidyl-1D-myo-inositol 4-phosphate [cytoplasm]. 1-phosphatidyl-1D-myo-inositol 4-phosphate transport, cell envelope-cytoplasm, no gene assigned.
- phosphatidylcholine [cytoplasm] <=> phosphatidylcholine [endosome]. phosphatidylcholine transport (EC 7.6.2.1), encoded by YALI1_C00694g. MetaNetX MNXR156961.
- phosphatidylethanolamine [cytoplasm] <=> phosphatidylethanolamine [endosome]. phosphatidylethanolamine transport (EC 7.6.2.1), encoded by YALI1_C00694g. MetaNetX MNXR102504.
- phosphatidyl-L-serine [cytoplasm] <=> 1-acylglycerophosphoethanolamine [endosome]. phosphatidyl-L-serine transport (EC 7.6.2.1), encoded by YALI1_C00694g.